One subsystem of bin91.mdl (vicru93/Community-scale-metabolic-modelling-in-AD), a genome-scale metabolic model of an organism or community that the file does not name: 16 reactions and 26 genes.
The model file names no subsystems; reactions are grouped by the subsystem or pathway that their identifiers have in BiGG, VMH, KEGG or MetaCyc, so a group may be only a fragment of its pathway.

1. acetyl-CoA:L-serine O-acetyltransferase, EC 2.3.1.30
   Acetyl-CoA + L-Serine → CoA + O-Acetyl-L-serine  (cytosol)
   Genes: bin91.fa_assembly.RAST.CDS.544_mRNA and bin91.fa_assembly.RAST.CDS.544
   Rhea 24563; KEGG R00586; MetaNetX MNXR104275

2. O3-acetyl-L-serine:hydrogen-sulfide 2-amino-2-carboxyethyltransferase, EC 2.5.1.65, 2.5.1.47
   H2S + O-Acetyl-L-serine → Acetate + L-Cysteine  (cytosol)
   Genes: bin91.fa_assembly.RAST.CDS.93 and bin91.fa_assembly.RAST.CDS.93_mRNA
   Rhea 14832; KEGG R00897; MetaNetX MNXR97007

3. L-Cysteine:2-oxoglutarate aminotransferase, EC 2.6.1.1, 2.6.1.3
   2-Oxoglutarate + L-Cysteine ⇌ L-Glutamate + Mercaptopyruvate  (cytosol)
   Genes: bin91.fa_assembly.RAST.CDS.2190_mRNA and bin91.fa_assembly.RAST.CDS.1901 and bin91.fa_assembly.RAST.CDS.2190 and bin91.fa_assembly.RAST.CDS.1901_mRNA
   Rhea 17444; KEGG R00895; MetaNetX MNXR96990

4. L-Cysteate:2-oxoglutarate aminotransferase, EC 2.6.1.1
   2-Oxoglutarate + L-Cysteate ⇌ L-Glutamate + 3-Sulfopyruvate  (cytosol)
   Genes: bin91.fa_assembly.RAST.CDS.2190_mRNA and bin91.fa_assembly.RAST.CDS.1901 and bin91.fa_assembly.RAST.CDS.2190 and bin91.fa_assembly.RAST.CDS.1901_mRNA
   KEGG R02433; MetaNetX MNXR95161

5. (R)-2-hydroxyacid:NAD+ oxidoreductase, EC 1.1.1.337, 1.1.1.272
   NAD + (2R)-3-Sulfolactate ⇌ NADH + H+ + 3-Sulfopyruvate  (cytosol)
   Genes: bin91.fa_assembly.RAST.CDS.1626_mRNA and bin91.fa_assembly.RAST.CDS.1626
   Rhea 15536; KEGG R07136; MetaNetX MNXR110837

6. O-Succinyl-L-homoserine succinate-lyase (adding cysteine), EC 4.2.99.9, 2.5.1.48
   L-Cysteine + O-Succinyl-L-homoserine → Succinate + H+ + (2R)-2-azaniumyl-4-{[(2R)-2-azaniumyl-2-carboxylatoethyl]sulfanyl}butanoate  (cytosol)
   Genes: bin91.fa_assembly.RAST.CDS.1240 and bin91.fa_assembly.RAST.CDS.94
   Rhea 20400, 20398; KEGG R03260; MetaNetX MNXR104380

7. 5-Methylthio-5-deoxy-D-ribose-1-phosphate ketol-isomerase, EC 5.3.1.23
   methylthioribose-1-phosphate ⇌ methylthioribulose-1-phosphate  (cytosol)
   Genes: bin91.fa_assembly.RAST.CDS.1190_mRNA and bin91.fa_assembly.RAST.CDS.1190
   Rhea 19992, 19990; KEGG R04420; MetaNetX MNXR101759

8. O-acetyl-L-homoserine:hydrogen sulfide S-(3-amino-3-carboxypropyl)transferase, EC 4.2.99.10, 2.5.1.49
   H2S + O-Acetyl-L-homoserine → Acetate + Homocysteine  (cytosol)
   Genes: bin91.fa_assembly.RAST.CDS.1240 and bin91.fa_assembly.RAST.CDS.94
   Rhea 27825; KEGG R01287; MetaNetX MNXR138035, MNXR95631

9. 5-Methyltetrahydrofolate:L-homocysteine S-methyltransferase, EC 2.1.1.13
   Homocysteine + 5-Methyltetrahydrofolate ⇌ L-Methionine + Tetrahydrofolate  (cytosol)
   Genes: bin91.fa_assembly.RAST.CDS.308 and bin91.fa_assembly.RAST.CDS.308_mRNA
   Rhea 11175, 11173; KEGG R00946; MetaNetX MNXR141853, MNXR139019

10. ATP:L-methionine S-adenosyltransferase, EC 2.5.1.6
   H2O + ATP + L-Methionine → Phosphate + PPi + S-Adenosyl-L-methionine + H+  (cytosol)
   Genes: bin91.fa_assembly.RAST.CDS.1441_mRNA and bin91.fa_assembly.RAST.CDS.1441
   Rhea 21081, 21083; KEGG R00177; MetaNetX MNXR101407

11. L-methionine:oxidized-thioredoxin S-oxidoreductase, EC 1.8.4.14, 1.8.4.13
   H2O + L-Methionine + trdox ⇌ L-Methionine S-oxide + trdrd  (cytosol)
   Genes: bin91.fa_assembly.RAST.CDS.1160_mRNA and bin91.fa_assembly.RAST.CDS.1160
   KEGG R02025; MetaNetX MNXR101484

12. O-acetyl-L-homoserine acetate-lyase (L-homocysteine forming)
   H2S2O3 + O-Acetyl-L-homoserine + trdrd → Acetate + H+ + Sulfite + Homocysteine + trdox  (cytosol)
   Genes: bin91.fa_assembly.RAST.CDS.1240 and bin91.fa_assembly.RAST.CDS.94
   KEGG R02026; MetaNetX MNXR138033, MNXR95622

13. S-Adenosylmethioninamine:putrescine 3-aminopropyltransferase, EC 2.5.1.16
   Putrescine + S-Adenosylmethioninamine → H+ + 5-Methylthioadenosine + Spermidine  (cytosol)
   Genes: bin91.fa_assembly.RAST.CDS.661 and bin91.fa_assembly.RAST.CDS.661_mRNA
   Rhea 12724; KEGG R01920; MetaNetX MNXR95860

14. S-Adenosyl-L-homocysteine hydrolase, EC 3.3.1.1
   H2O + S-Adenosyl-homocysteine → Homocysteine + Adenosine  (cytosol)
   Genes: bin91.fa_assembly.RAST.CDS.1875_mRNA and bin91.fa_assembly.RAST.CDS.1875
   Rhea 21711; KEGG R00192; MetaNetX MNXR138021, MNXR95492

15. Succinyl-CoA:L-homoserine O-succinyltransferase, EC 2.3.1.46
   Succinyl-CoA + L-Homoserine → CoA + O-Succinyl-L-homoserine  (cytosol)
   Genes: bin91.fa_assembly.RAST.CDS.1893 and bin91.fa_assembly.RAST.CDS.1893_mRNA
   Rhea 22011, 22009; KEGG R01777; MetaNetX MNXR100741

16. O4-succinyl-L-homoserine:hydrogen sulfide S-(3-amino-3-carboxypropyl)transferase, EC 2.5.1.48, 2.5.1.-
   H2S + O-Succinyl-L-homoserine → Succinate + Homocysteine  (cytosol)
   Genes: bin91.fa_assembly.RAST.CDS.1240 and bin91.fa_assembly.RAST.CDS.94
   Rhea 27829; KEGG R01288; MetaNetX MNXR104382, MNXR138828

Subsystem: Cysteine and methionine metabolism